Exchange and demand reactions in an organism or community that the file does not name
Subsystem of M_mar (marichards/methanococcus), a genome-scale metabolic model of an organism or community that the file does not name. It holds 44 reactions.

Boundary reactions, extracellular space, both ways: Mg; Phosphate; H; K; Nitrate; Na; BET; Fe2; Cl-; Cytosine; Sulfate; Uracil; Co2; Thiamin; Urea; fe3; H2O; CO2; Zn2; ddca; Nicotinamide_ribonucleotide; Folate; Cu2; Spermine; Mn2; Ca2; Dephospho-CoA; octadecenoate; Cobinamide; Oxidized_glutathione; NH3.

Boundary reactions, extracellular space, leaves the system: L-Proline; Taurine; HYXN; Formate; Menaquinone_7; Octadecanoate (n-C18:0); Myristic_acid.

Boundary reactions, extracellular space, closed by default: L-Glutamine; O2.

Boundary reactions, cytosol, both ways: glycogenn-1.

Boundary reactions, cytosol, leaves the system: Biomass; EX_Methane.

Boundary reactions, cytosol, enters the system: H2.